A KEGG organism pathway
Organism: Helicobacter pylori UM298 (Prokaryotes > Bacteria > Campylobacterota > Helicobacter)
Projected from a reference pathway through KEGG orthologs, so not all of it need apply to this organism.

## Reactions
- O-1-Alk-1-enyl-2-acyl-sn-glycero-3-phosphoethanolamine => 1-(1-Alkenyl)-sn-glycero-3-phosphoethanolamine. O-1-Alk-1-enyl-2-acyl-sn-glycero-3-phosphoethanolamine + H2O <=> 1-(1-Alkenyl)-sn-glycero-3-phosphoethanolamine + Carboxylate (R07379, EC 3.1.1.4). Catalysed by phospholipase A1/A2: K748_07815.
- 1-Radyl-2-acyl-sn-glycero-3-phosphocholine => 1-Organyl-2-lyso-sn-glycero-3-phosphocholine. 1-Radyl-2-acyl-sn-glycero-3-phosphocholine + H2O <=> 1-Organyl-2-lyso-sn-glycero-3-phosphocholine + Carboxylate (R07387, EC 3.1.1.4). Catalysed by phospholipase A1/A2: K748_07815.

The pathway described above: Ether lipid metabolism - Helicobacter pylori UM298
KEGG pathway hem00565
Class: Metabolism > Lipid metabolism
